LPL_AU2 (Devlin-Moyer/macaw): map00970
Organism: Lactiplantibacillus plantarum WCFS1
16 reactions and 19 genes.

- L-Aspartate + ATP C10H12N5O13P3 + TRNA(Asp) → Diphosphate + L-Aspartyl-tRNA(Asp) + AMP C10H12N5O7P in the cytosol. Aspartyl-tRNA synthetase (EC 6.1.1.12, 6.1.1.23), encoded by lp_1980.
- ATP C10H12N5O13P3 + TRNA(Val) + L-Valine → AMP C10H12N5O7P + Diphosphate + L-Valyl-tRNA(Val) in the cytosol. Valyl-tRNA synthetase (EC 6.1.1.9), encoded by lp_2322.
- TRNA Asn C10H17O10PR2 + L-Asparagine + ATP C10H12N5O13P3 → Diphosphate + AMP C10H12N5O7P + L-Asparaginyl-tRNA(Asn) + H+ in the cytosol. Asparaginyl tRNA synthetase (EC 6.1.1.22), encoded by (lp_0956) or (lp_1740).
- ATP C10H12N5O13P3 + L-Arginine + TRNA(Arg) → AMP C10H12N5O7P + L-Arginyl-tRNA(Arg) + Diphosphate in the cytosol. Arginyl-tRNA synthetase (EC 6.1.1.19), encoded by lp_1391.
- TRNA(Cys) + L-Cysteine + ATP C10H12N5O13P3 → L-Cysteinyl-tRNA(Cys) + Diphosphate + AMP C10H12N5O7P in the cytosol. Cysteinyl-tRNA synthetase (EC 6.1.1.15, 6.1.1.16), encoded by lp_0610.
- TRNA(Lys) + ATP C10H12N5O13P3 + L-Lysine → L-Lysine-tRNA (Lys) + Diphosphate + AMP C10H12N5O7P in the cytosol. Lysyl-tRNA synthetase (EC 6.1.1.6), encoded by lp_0550.
- TRNA(Ala) + L-Alanine + ATP C10H12N5O13P3 → AMP C10H12N5O7P + L-Alanyl-tRNA(Ala) + Diphosphate in the cytosol. Alanyl-tRNA synthetase (EC 6.1.1.7), encoded by (lp_2277) or (lp_0609).
- L-Leucine + TRNA(Leu) + ATP C10H12N5O13P3 → AMP C10H12N5O7P + L-Leucyl-tRNA(Leu) + Diphosphate in the cytosol. Leucyl-tRNA synthetase (EC 6.1.1.4), encoded by lp_1316.
- ATP C10H12N5O13P3 + L-Threonine + TRNA(Thr) → Diphosphate + L-Threonyl-tRNA(Thr) + AMP C10H12N5O7P in the cytosol. Threonyl-tRNA synthetase (EC 6.1.1.3), encoded by lp_1514.
- TRNA (Glu) + ATP C10H12N5O13P3 + L-Glutamate → L-Glutamyl-tRNA(Glu) + AMP C10H12N5O7P + Diphosphate in the cytosol. Glutamyl-tRNA synthetase (EC 6.1.1, 6.1.1.17, 6.1.1.24), encoded by lp_0609.
- TRNA Asn C10H17O10PR2 + L-Asparagine + ATP C10H12N5O13P3 → L-Asparaginyl-tRNA(Asn) + AMP C10H12N5O7P + Diphosphate in the cytosol. Asparaginyl-tRNA synthetase (EC 6.1.1.22), encoded by (lp_0956) or (lp_1740).
- L-Serine + ATP C10H12N5O13P3 + TRNA(Ser) → AMP C10H12N5O7P + Diphosphate + L-Seryl-tRNA(Ser) in the cytosol. Seryl-tRNA synthetase (EC 6.1.1.11), encoded by (lp_0501) or (lp_1012).
- ATP C10H12N5O13P3 + TRNA(Met) + L-Methionine → AMP C10H12N5O7P + L-Methionyl-tRNA (Met) + Diphosphate in the cytosol. Methionyl-tRNA synthetase (EC 6.1.1.10), encoded by (lp_1616) or (lp_0454) or (lp_2385) or (lp_3312).
- 10-Formyltetrahydrofolate + L-Methionyl-tRNA (Met) → H+ + N-Formylmethionyl-tRNA + 5,6,7,8-Tetrahydrofolate in the cytosol. Methionyl-tRNA formyltransferase (EC 2.1.2.9), encoded by lp_1616.
- ATP C10H12N5O13P3 + L-Phenylalanine + TRNA(Phe) → L-Phenylalanyl-tRNA(Phe) + AMP C10H12N5O7P + Diphosphate in the cytosol. Phenylalanyl-tRNA synthetase (EC 6.1.1.20), encoded by lp_1558.
- L-Isoleucine + TRNA(Ile) + ATP C10H12N5O13P3 → L-Isoleucyl-tRNA(Ile) + AMP C10H12N5O7P + Diphosphate in the cytosol. Isoleucyl-tRNA synthetase (EC 6.1.1.5), encoded by lp_2187.